One subsystem of Path2Models BMID000000142779, a genome-scale metabolic model of Helicobacter pylori (strain F57): 19 reactions and 13 genes.
The model assigns no subsystems; reactions are grouped by the KEGG pathway of their KEGG reaction, so a group may be only a fragment of its pathway. Arrows are two-way because the pipeline did not curate directions.

reaction | equation | compartment | EC | gene rule | PMID
chorismate:L-glutamine aminotransferase | chorismate(2-) + L-glutamine zwitterion <=> 4-amino-4-deoxychorismate(1-) + L-glutamate | intracellular | 2.6.1.85 | HPF57_0347 | -
4-amino-4-deoxychorismate pyruvate-lyase | H(+) + pyruvate + 4-aminobenzoate <=> 4-amino-4-deoxychorismate(1-) | intracellular | 4.1.3.38 | HPF57_0347 | -
Tetrahydrofolyl-[Glu](n):L-glutamate gamma-ligase (ADP-forming) | Tetrahydrofolyl-[Glu](n) + ATP + L-glutamate <=> Tetrahydrofolyl-[Glu](n) + ADP + phosphate | intracellular | 6.3.2.17 | HPF57_1480 | -
Tetrahydrofolate:L-glutamate gamma-ligase (ADP-forming) | ATP + (6S)-5,6,7,8-tetrahydrofolate + L-glutamate <=> a tetrahydrofolate-glutamate + ADP + phosphate | intracellular | 6.3.2.17 | HPF57_1480 | -
7,8-dihydropteroate:L-glutamate ligase (ADP-forming) | H(+) + dihydrofolate(2-) + ADP + phosphate <=> ATP + L-glutamate + 7,8-dihydropteroate | intracellular | 6.3.2.12, 6.3.2.17 | HPF57_1480 | -
2-amino-4-hydroxy-6-hydroxymethyl-7,8-dihydropteridine-diphosphate:4-aminobenzoate 2-amino-4-hydroxydihydropteridine-6-methenyltransferase | 2-Amino-4-hydroxy-6-hydroxymethyl-7,8-dihydropteridine diphosphate + 4-aminobenzoate <=> diphosphate(3-) + 7,8-dihydropteroate | intracellular | 2.5.1.15 | HPF57_1191 | -
2-amino-4-hydroxy-6-hydroxymethyl-7,8-dihydropteridine:4-aminobenzoate 2-amino-4-hydroxydihydropteridine-6-methenyltransferase | H2O + 7,8-dihydropteroate <=> 4-aminobenzoate + 2-amino-6-(hydroxymethyl)-7,8-dihydropteridin-4-ol | intracellular | 2.5.1.15 | HPF57_1191 | -
ATP:2-amino-4-hydroxy-6-hydroxymethyl-7,8-dihydropteridine 6'-pyrophosphotransferase | H(+) + 2-Amino-4-hydroxy-6-hydroxymethyl-7,8-dihydropteridine diphosphate + AMP <=> ATP + 2-amino-6-(hydroxymethyl)-7,8-dihydropteridin-4-ol | intracellular | 2.7.6.3 | HPF57_0463 | -
2-amino-4-hydroxy-6-(D-erythro-1,2,3-trihydroxypropyl)-7,8-dihydropteridine glycolaldehyde-lyase | 7,8-dihydroneopterin <=> glycolaldehyde + 2-amino-6-(hydroxymethyl)-7,8-dihydropteridin-4-ol | intracellular | 4.1.2.25 | HPF57_1425 | -
GTP 8,9-lyase (cyclic pyranopterin monophosphate-forming) | H2O + GTP <=> diphosphate(3-) + cyclic pyranopterin monophosphate hydrate | intracellular | 4.1.99.18 | HPF57_0790 or HPF57_0819 | -
R09395 | cyclic pyranopterin monophosphate hydrate + 2 a sulfur acceptor <=> Molybdopterin | intracellular | - | HPF57_0821 or HPF57_0822 | -
GTP 8,9-hydrolase | H(+) + H2O + GTP <=> Formamidopyrimidine nucleoside triphosphate | intracellular | 3.5.4.16 | HPF57_0937 | -
formamidopyrimidine nucleoside triphosphate amidohydrolase | H2O + Formamidopyrimidine nucleoside triphosphate <=> 2 H(+) + formate + triaminopyrimidine triphosphate | intracellular | 3.5.4.16 | HPF57_0937 | -
2,5-Diaminopyrimidine nucleoside triphosphate mutase | H(+) + triaminopyrimidine triphosphate <=> 2,5-Diamino-6-(5'-triphosphoryl-3',4'-trihydroxy-2'-oxopentyl)- amino-4-oxopyrimidine | intracellular | 3.5.4.16 | HPF57_0937 | -
2-Amino-4-hydroxy-6-(erythro-1,2,3-trihydroxypropyl) dihydropteridine triphosphate hydrolase | H(+) + H2O + 7,8-dihydroneopterin 3'-triphosphate(4-) <=> 2,5-Diamino-6-(5'-triphosphoryl-3',4'-trihydroxy-2'-oxopentyl)- amino-4-oxopyrimidine | intracellular | 3.5.4.16 | HPF57_0937 | -
7-carboxy-7-carbaguanine:ammonia ligase (ADP-forming) | H(+) + H2O + 7-cyano-7-deazaguanine + ADP + phosphate <=> NH4(+) + ATP + 7-carboxy-7-deazaguanine | intracellular | 6.3.4.20 | HPF57_0663 | -
7-aminomethyl-7-carbaguanine:NADP+ oxidoreductase | 3 H(+) + 7-cyano-7-deazaguanine + 2 NADPH <=> 7-ammoniomethyl-7-deazaguanine + 2 NADP(+) | intracellular | 1.7.1.13 | HPF57_1328 | -
2-amino-4-hydroxy-6-(erythro-1,2,3-trihydroxypropyl) dihydropteridine triphosphate lyase | H(+) + triphosphate(4-) + 6-pyruvoyl-5,6,7,8-tetrahydropterin <=> H(+) + 7,8-dihydroneopterin 3'-triphosphate(4-) | intracellular | 4.2.3.12 | HPF57_0941 | -
7,8-dihydroneopterin 3'-triphosphate acetaldehyde-lyase (6-carboxy-5,6,7,8-tetrahydropterin and triphosphate-forming) | H(+) + H2O + 7,8-dihydroneopterin 3'-triphosphate(4-) <=> 2 H(+) + 6-carboxy-5,6,7,8-tetrahydropterin + triphosphate(4-) + acetaldehyde | intracellular | 4.1.2.50 | HPF57_0941 | -

Subsystem: Folate biosynthesis